KBase model GCF_000017105.1: Inorganic Ion Transport and Metabolism
Organism: Coxiella burnetii Dugway 5J108-111
4 reactions and 2 genes.
The model file names no subsystems; reactions are grouped by the subsystem or pathway that their identifiers have in BiGG, VMH, KEGG or MetaCyc, so a group may be only a fragment of its pathway.

1. Cadmium-translocating P-type ATPase (rxn05516_c0), EC 3.6.3.3, 3.6.3.46, 3.A.3.-.-
   H2O [cytosol] + ATP [cytosol] + Cd2+ [cytosol] => ADP [cytosol] + Phosphate [cytosol] + H+ [cytosol] + Cd2+ [extracellular space]
   Genes: CBUD_RS02415

2. iron (II) transport via ABC system (rxn05555_c0)
   H2O [cytosol] + ATP [cytosol] + Fe2+ [extracellular space] => ADP [cytosol] + Phosphate [cytosol] + H+ [cytosol] + Fe2+ [cytosol]
   Genes: CBUD_RS01200

3. ATP phosphohydrolase (ferric-ion-transporting) (rxn05195_c0), EC 3.6.3.30, 7.2.2.e
   H2O [cytosol] + ATP [cytosol] + fe3 [extracellular space] => ADP [cytosol] + Phosphate [cytosol] + H+ [cytosol] + fe3 [cytosol]

4. Mercury (Hg+2) ABC transporter (rxn10343_c0)
   H2O [cytosol] + ATP [cytosol] + Hg2+ [cytosol] => ADP [cytosol] + Phosphate [cytosol] + H+ [cytosol] + Hg2+ [extracellular space]
   Genes: CBUD_RS02415